SRR9205625.asm1 (Gibbons-Lab/2021_microbiome_course_data): Carbohydrate Metabolism
Organism: an organism or community that the file does not name
3 reactions and 2 genes.
The model file names no subsystems; reactions are grouped by the subsystem or pathway that their identifiers have in BiGG, VMH, KEGG or MetaCyc, so a group may be only a fragment of its pathway.

- Acetate + ATP => Acetyl adenylate + Diphosphate in the cytosol. Acetate CoA ligase AMP-forming, encoded by k141_63_140.
- Acetyl adenylate + CoA <=> Acetyl-CoA + AMP in the cytosol. Acetyl adenylate CoA ligase AMP-forming, encoded by k141_63_140.
- Alpha D-glucose <=> D-Glucose in the cytosol. Aldose 1-epimerase (EC 5.1.3.3), encoded by k141_51_22.